Purine metabolism in Vibrio fischeri (strain ATCC 700601 / ES114)
Subsystem of Path2Models BMID000000141632, a genome-scale metabolic model of Vibrio fischeri (strain ATCC 700601 / ES114). It holds 101 reactions and 145 genes.
The model assigns no subsystems; reactions are grouped by the KEGG pathway of their KEGG reaction, so a group may be only a fragment of its pathway. Arrows are two-way because the pipeline did not curate directions.

1. ATP:pyruvate 2-O-phosphotransferase (MNXR4545_i), EC 2.7.1.40
   pyruvate + ATP ⇌ H(+) + ADP + phosphoenolpyruvate  (intracellular)
   Genes: pykF or pyk or ndk or VF_RS06430 or MetaCyc_GIWP_3243_MONOMER or MetaCyc_GIWP_2383_MONOMER
   KEGG R00200

2. GTP:pyruvate 2-O-phosphotransferase (MNXR59149_i), EC 2.7.1.40
   H(+) + pyruvate + GTP ⇌ H(+) + GDP(2-) + phosphoenolpyruvate  (intracellular)
   Genes: pykF or pyk or ndk
   KEGG R00430

3. 2'-Deoxyguanosine 5'-diphosphate:oxidized-thioredoxin 2'-oxidoreductase (MNXR55888_i), EC 1.17.4.1
   thioredoxin + GDP(2-) ⇌ thioredoxin disulfide + H2O + dGDP  (intracellular)
   Genes: nrdB or nrdA
   KEGG R02019

4. ATP:dGMP phosphotransferase (MNXR55214_i), EC 2.7.4.12, 2.7.4.8
   dGDP + ADP ⇌ ATP + dGMP(2-)  (intracellular)
   Genes: gmk
   KEGG R02090

5. 2'-Deoxyguanosine 5'-monophosphate phosphohydrolase (MNXR3881_i), EC 3.1.3.2, 3.1.3.31, 3.1.3.5, 3.1.3.6, 3.6.1.11
   H2O + dGMP(2-) ⇌ 2'-deoxyguanosine + phosphate  (intracellular)
   Genes: ushA or surE or VF_RS15430
   KEGG R01968

6. Deoxyguanosine:orthophosphate ribosyltransferase (MNXR4525_i), EC 2.4.2.1, 2.4.2.4
   guanine + 2-deoxy-alpha-D-ribose 1-phosphate(2-) ⇌ 2'-deoxyguanosine + phosphate  (intracellular)
   Genes: deoD or deoD or deoD or MetaCyc_GIWP_3144_MONOMER or MetaCyc_GIWP_3726_MONOMER or MetaCyc_GIWP_525_MONOMER
   KEGG R01969

7. dGTP triphosphohydrolase (MNXR3905_i), EC 3.1.5.1
   H2O + dGTP(3-) ⇌ H(+) + triphosphate(4-) + 2'-deoxyguanosine  (intracellular)
   Genes: VF_RS08745 or MetaCyc_GIWP_1776_MONOMER
   KEGG R01856

8. ATP:deoxyguanosine 5'-phosphotransferase (MNXR1527_i), EC 2.7.1.113, 2.7.1.74
   H(+) + dGMP(2-) + ADP ⇌ ATP + 2'-deoxyguanosine  (intracellular)
   Genes: ushA or surE or VF_RS15430
   KEGG R01967

9. 2'-Deoxyguanosine 5'-triphosphate diphosphohydrolase (MNXR3894_i), EC 3.5.4.25, 3.6.1.-, 3.6.1.19, 3.6.1.23, 3.6.1.55, 3.6.1.56
   H2O + dGTP(3-) ⇌ H(+) + diphosphate(3-) + dGMP(2-)  (intracellular)
   Genes: VF_RS02170
   KEGG R01855

10. 5-phosphoribosylamine:diphosphate phospho-alpha-D-ribosyltransferase (glutamate-amidating) (MNXR55597_i), EC 2.4.2.14
   H2O + L-glutamine zwitterion + 5-phosphoribosyl diphosphate ⇌ diphosphate(3-) + 5-phosphonato-D-ribosylaminium(1-) + L-glutamate  (intracellular)
   Genes: purF or MetaCyc_GIWP_1787_MONOMER
   KEGG R01072

11. Xanthosine-5'-phosphate:L-glutamine amido-ligase (AMP-forming) (MNXR32727_i), EC 6.3.4.1, 6.3.5.2
   H2O + 5'-xanthylate(2-) + ATP + L-glutamine zwitterion ⇌ 2 H(+) + diphosphate(3-) + GMP(3-) + AMP + L-glutamate  (intracellular)
   Genes: guaA or MetaCyc_GIWP_672_MONOMER
   KEGG R01231

12. 5'-Phosphoribosylformylglycinamide:L-glutamine amido-ligase (ADP-forming) (MNXR55855_i), EC 6.3.5.3
   H2O + ATP + L-glutamine zwitterion + N(2)-formyl-N(1)-(5-phospho-D-ribosyl)glycinamide(2-) ⇌ H(+) + 2-(Formamido)-N1-(5-prime-phosphoribosyl)acetamidine + ADP + L-glutamate + phosphate  (intracellular)
   Genes: purL or MetaCyc_GIWP_687_MONOMER
   KEGG R04463

13. 2-(Formamido)-N1-(5-phosphoribosyl)acetamidine cyclo-ligase (ADP-forming) (MNXR55853_i), EC 6.3.3.1
   H(+) + ATP + 2-(Formamido)-N1-(5-prime-phosphoribosyl)acetamidine ⇌ H(+) + 5-amino-1-(5-phosphonato-D-ribosyl)imidazol-3-ium + ADP + phosphate  (intracellular)
   Genes: purM or MetaCyc_GIWP_2031_MONOMER
   KEGG R04208

14. 5-amino-1-(5-phospho-D-ribosyl)imidazole:carbon-dioxide ligase (ADP-forming) (MNXR590_i), EC 6.3.4.18
   2 H(+) + 5-carboxylatoamino-1-(5-O-phosphonato-D-ribosyl)imidazole(3-) + ADP + phosphate ⇌ ATP + 5-amino-1-(5-phosphonato-D-ribosyl)imidazol-3-ium + bicarbonate  (intracellular)
   Genes: VF_RS13305 or MetaCyc_GIWP_2700_MONOMER
   KEGG R07404

15. 1-(5-phospho-D-ribosyl)-5-amino-4-imidazolecarboxylate carboxy-lyase (MNXR592_i), EC 4.1.1.21
   2 H(+) + 5-amino-1-(5-phosphonato-D-ribosyl)imidazole-4-carboxylate ⇌ CO(2) + 5-amino-1-(5-phosphonato-D-ribosyl)imidazol-3-ium  (intracellular)
   Genes: MetaCyc_GIWP_1403_MONOMER or MetaCyc_GIWP_2699_MONOMER or MetaCyc_GIWP_2700_MONOMER
   KEGG R04209

16. Urea amidohydrolase (MNXR5297_i), EC 3.5.1.5
   2 H(+) + urea + H2O ⇌ CO(2) + 2 NH4(+)  (intracellular)
   Genes: ureC or VF_RS03505 or ureA or MetaCyc_GIWP_708_MONOMER or MetaCyc_GIWP_709_MONOMER or MetaCyc_GIWP_710_MONOMER
   KEGG R00131

17. ATP:carbamate phosphotransferase (MNXR1064_i), EC 2.7.2.2
   2 H(+) + carbamoyl phosphate(2-) + ADP ⇌ CO(2) + NH4(+) + ATP  (intracellular)
   Genes: VF_RS19215 or MetaCyc_GIWP_3908_MONOMER
   KEGG R00150

18. Deoxyadenosine aminohydrolase (MNXR1403_i), EC 3.5.4.17, 3.5.4.4
   H(+) + H2O + 2'-deoxyadenosine ⇌ NH4(+) + 2'-deoxyinosine  (intracellular)
   Genes: add or MetaCyc_GIWP_95_MONOMER
   KEGG R02556

19. Deoxyinosine:orthophosphate ribosyltransferase (MNXR4527_i), EC 2.4.2.1, 2.4.2.4
   hypoxanthine + 2-deoxy-alpha-D-ribose 1-phosphate(2-) ⇌ phosphate + 2'-deoxyinosine  (intracellular)
   Genes: deoD or deoD or deoD or MetaCyc_GIWP_3144_MONOMER or MetaCyc_GIWP_3726_MONOMER or MetaCyc_GIWP_525_MONOMER
   KEGG R02748

20. Adenosine aminohydrolase (MNXR466_i), EC 3.5.4.4
   H(+) + H2O + adenosine ⇌ NH4(+) + inosine  (intracellular)
   Genes: add or MetaCyc_GIWP_95_MONOMER
   KEGG R01560

21. ATP:inosine 5'-phosphotransferase (MNXR3111_i), EC 2.7.1.73
   H(+) + IMP(2-) + ADP ⇌ ATP + inosine  (intracellular)
   Genes: VF_RS04755 or VF_RS16940 or MetaCyc_GIWP_3448_MONOMER or MetaCyc_GIWP_960_MONOMER
   KEGG R01131

22. Inosine 5'-monophosphate phosphohydrolase (MNXR3873_i), EC 3.1.3.1, 3.1.3.31, 3.1.3.5
   inosine + phosphate ⇌ IMP(2-) + H2O  (intracellular)
   Genes: ushA or surE or VF_RS15430 or MetaCyc_GIWP_3138_MONOMER or MetaCyc_GIWP_826_MONOMER
   KEGG R01126

23. IMP:L-aspartate ligase (GDP-forming) (MNXR54990_i), EC 6.3.4.4
   H(+) + IMP(2-) + L-aspartate(1-) + GTP ⇌ 2 H(+) + GDP(2-) + N(6)-(1,2-dicarboxylatoethyl)-AMP(4-) + phosphate  (intracellular)
   Genes: VF_RS05530 or VF_RS12035 or MetaCyc_GIWP_1120_MONOMER or MetaCyc_GIWP_2444_MONOMER
   KEGG R01135

24. N6-(1,2-dicarboxyethyl)AMP AMP-lyase (fumarate-forming) (MNXR514_i), EC 4.3.2.2
   AMP + fumarate(2-) ⇌ N(6)-(1,2-dicarboxylatoethyl)-AMP(4-)  (intracellular)
   Genes: purB or MetaCyc_GIWP_1888_MONOMER
   KEGG R01083

25. ATP:GMP phosphotransferase (MNXR55568_i), EC 2.7.4.8
   H(+) + GMP(3-) + ATP ⇌ GDP(2-) + ADP  (intracellular)
   Genes: gmk or MetaCyc_GIWP_108_MONOMER
   KEGG R00332

26. guanosine-3',5'-bis(diphosphate) 3'-diphosphohydrolase (MNXR55843_i), EC 3.1.7.2
   H(+) + guanosine 3',5'-bis(diphosphate) + H2O ⇌ diphosphate(3-) + GDP(2-)  (intracellular)
   Genes: spoT or MetaCyc_GIWP_106_MONOMER
   KEGG R00336

27. polyribonucleotide:phosphate guanylyltransferase (MNXR59154_i), EC 2.7.7.8
   A 3'-phosphopolynucleotide + phosphate ⇌ GDP(2-) + A 3'-phosphopolynucleotide  (intracellular)
   Genes: pnp
   KEGG R00439

28. polyribonucleotide:phosphate adenylyltransferase (MNXR59152_i), EC 2.7.7.8
   A 3'-phosphopolynucleotide + phosphate ⇌ A 3'-phosphopolynucleotide + ADP  (intracellular)
   Genes: pnp
   KEGG R00437

29. ATP:polynucleotide adenylyltransferase (MNXR59150_i), EC 2.7.7.19, 2.7.7.48, 2.7.7.6
   ATP + A 3'-phosphopolynucleotide ⇌ diphosphate(3-) + A 3'-phosphopolynucleotide  (intracellular)
   Genes: rpoZ or VF_RS01275 or rpoC or rpoB or VF_2657
   KEGG R00435

30. GTP:RNA guanylyltransferase (DNA-directed) (MNXR59156_i), EC 2.7.7.48, 2.7.7.6
   A 3'-phosphopolynucleotide + GTP ⇌ diphosphate(3-) + A 3'-phosphopolynucleotide  (intracellular)
   Genes: rpoZ or VF_RS01275 or rpoC or rpoB or VF_2657
   KEGG R00441

31. ATP diphosphate-lyase (cyclizing; 3',5'-cyclic-AMP-forming) (MNXR485_i), EC 4.6.1.1
   ATP ⇌ diphosphate(3-) + 3',5'-cyclic AMP(1-)  (intracellular)
   Genes: VF_RS00335 or MetaCyc_GIWP_2362_MONOMER or MetaCyc_GIWP_67_MONOMER
   KEGG R00089

32. adenosine 3',5'-phosphate 5'-nucleotidohydrolase (MNXR4127_i), EC 3.1.4.17, 3.1.4.53
   H2O + 3',5'-cyclic AMP(1-) ⇌ H(+) + AMP  (intracellular)
   Genes: VF_RS06510
   KEGG R00191

33. Deoxyadenosine 5'-triphosphate:DNA deoxynucleotidyltransferase (DNA-directed) (MNXR14582_i), EC 2.7.7.7
   diphosphate(3-) + DNA ⇌ dATP + DNA  (intracellular)
   Genes: dnaN or polA or VF_RS02055 or VF_RS02535 or holA or dnaX or VF_RS09030 or dnaQ or dnaE or VF_RS12370 or VF_RS13100 or VF_RS13565 or VF_RS15200
   KEGG R00375

34. 2'-Deoxyadenosine 5'-triphosphate:oxydized-thioredoxin 2'-oxidoreductase (MNXR4645_i), EC 1.17.4.2
   thioredoxin + ATP ⇌ thioredoxin disulfide + H2O + dATP  (intracellular)
   Genes: nrdD
   KEGG R02014

35. ATP:dADP phosphotransferase (MNXR55765_i), EC 2.7.4.6
   ATP + dADP ⇌ dATP + ADP  (intracellular)
   Genes: ndk or pykF or pyk or MetaCyc_GIWP_659_MONOMER
   KEGG R01137

36. dATP:pyruvate 2-O-phosphotransferase (MNXR59224_i), EC 2.7.1.40
   pyruvate + dATP ⇌ H(+) + dADP + phosphoenolpyruvate  (intracellular)
   Genes: pykF or pyk or ndk
   KEGG R01138

37. 2'-Deoxyadenosine 5'-diphosphate:oxidized-thioredoxin 2'-oxidoreductase (MNXR55886_i), EC 1.17.4.1
   thioredoxin + ADP ⇌ thioredoxin disulfide + H2O + dADP  (intracellular)
   Genes: nrdB or nrdA or MetaCyc_GIWP_1262_MONOMER or MetaCyc_GIWP_1263_MONOMER
   KEGG R02017

38. ATP:dAMP phosphotransferase (MNXR55198_i), EC 2.7.4.11, 2.7.4.3
   dADP + ADP ⇌ ATP + dAMP  (intracellular)
   Genes: adk
   KEGG R01547

39. 2'-Deoxyadenosine 5'-monophosphate phosphohydrolase (MNXR3879_i), EC 3.1.3.5
   H2O + dAMP ⇌ 2'-deoxyadenosine + phosphate  (intracellular)
   Genes: ushA or surE or VF_RS15430
   KEGG R02088

40. Deoxyadenosine:orthophosphate ribosyltransferase (MNXR4523_i), EC 2.4.2.1, 2.4.2.4
   adenine + 2-deoxy-alpha-D-ribose 1-phosphate(2-) ⇌ 2'-deoxyadenosine + phosphate  (intracellular)
   Genes: deoD or deoD or deoD
   KEGG R02557

41. ATP:deoxyadenosine 5'-phosphotransferase (MNXR1405_i), EC 2.7.1.74, 2.7.1.76
   H(+) + dAMP + ADP ⇌ ATP + 2'-deoxyadenosine  (intracellular)
   Genes: ushA or surE or VF_RS15430
   KEGG R02089

42. 2'-Deoxyguanosine 5'-triphosphate:oxydized-thioredoxin 2'-oxidoreductase (MNXR4647_i), EC 1.17.4.2
   thioredoxin + GTP ⇌ thioredoxin disulfide + H2O + dGTP(3-)  (intracellular)
   Genes: nrdD
   KEGG R02020

43. ATP:dGDP phosphotransferase (MNXR55762_i), EC 2.7.4.6
   H(+) + ATP + dGDP ⇌ dGTP(3-) + ADP  (intracellular)
   Genes: ndk or pykF or pyk or MetaCyc_GIWP_659_MONOMER
   KEGG R01857

44. Deoxyguanosine 5'-triphosphate:DNA deoxynucleotidyltransferase (DNA-directed) (MNXR14583_i), EC 2.7.7.7
   diphosphate(3-) + DNA ⇌ dGTP(3-) + DNA  (intracellular)
   Genes: dnaN or polA or VF_RS02055 or VF_RS02535 or holA or dnaX or VF_RS09030 or dnaQ or dnaE or VF_RS12370 or VF_RS13100 or VF_RS13565 or VF_RS15200
   KEGG R00376

45. dGTP:pyruvate 2-O-phosphotransferase (MNXR59293_i), EC 2.7.1.40
   pyruvate + dGTP(3-) ⇌ H(+) + dGDP + phosphoenolpyruvate  (intracellular)
   Genes: pykF or pyk or ndk
   KEGG R01858

46. AMP:diphosphate phospho-D-ribosyltransferase (MNXR54984_i), EC 2.4.2.7, 2.4.2.8
   adenine + 5-phosphoribosyl diphosphate ⇌ diphosphate(3-) + AMP  (intracellular)
   Genes: apt or MetaCyc_GIWP_1782_MONOMER
   KEGG R00190

47. Xanthosine-5'-phosphate:ammonia ligase (AMP-forming) (MNXR2788_i), EC 6.3.4.1, 6.3.5.2
   2 H(+) + diphosphate(3-) + GMP(3-) + AMP ⇌ NH4(+) + 5'-xanthylate(2-) + ATP  (intracellular)
   Genes: guaA or MetaCyc_GIWP_672_MONOMER
   KEGG R01230

48. inosine-5'-phosphate:NADP+ oxidoreductase (aminating) (MNXR2787_i), EC 1.6.6.8, 1.7.1.7
   2 H(+) + GMP(3-) + NADPH ⇌ IMP(2-) + NH4(+) + NADP(+)  (intracellular)
   Genes: VF_RS16935 or MetaCyc_GIWP_3447_MONOMER
   KEGG R01134

49. IMP:NAD+ oxidoreductase (MNXR3100_i), EC 1.1.1.205
   H(+) + NADH(2-) + 5'-xanthylate(2-) ⇌ IMP(2-) + H2O + NAD(+)  (intracellular)
   Genes: guaB or MetaCyc_GIWP_671_MONOMER
   KEGG R01130

50. IMP:diphosphate phospho-D-ribosyltransferase (MNXR55640_i), EC 2.4.2.8
   hypoxanthine + 5-phosphoribosyl diphosphate ⇌ diphosphate(3-) + IMP(2-)  (intracellular)
   Genes: hpt or VF_RS13580 or MetaCyc_GIWP_2758_MONOMER or MetaCyc_GIWP_2302_MONOMER
   KEGG R01132

51. Inosine 5'-triphosphate pyrophosphohydrolase (MNXR3904_i), EC 3.6.1.-, 3.6.1.19, 3.6.1.8
   H2O + ITP(3-) ⇌ H(+) + diphosphate(3-) + IMP(2-)  (intracellular)
   Genes: mazG or VF_RS02170
   KEGG R00720

52. IMP 1,2-hydrolase (decyclizing) (MNXR3099_i), EC 2.1.2.3, 3.5.4.10
   IMP(2-) + H2O ⇌ 5-formamido-1-(5-phospho-D-ribosyl)imidazole-4-carboxamide(2-)  (intracellular)
   Genes: purH or MetaCyc_GIWP_2521_MONOMER
   KEGG R01127

53. 10-Formyltetrahydrofolate:5'-phosphoribosyl-5-amino-4-imidazolecarboxamide formyltransferase (MNXR588_i), EC 2.1.2.3
   10-formyltetrahydrofolate(2-) + 5-amino-1-(5-phospho-D-ribosyl)imidazole-4-carboxamide(2-) ⇌ 5-formamido-1-(5-phospho-D-ribosyl)imidazole-4-carboxamide(2-) + (6S)-5,6,7,8-tetrahydrofolate  (intracellular)
   Genes: purH or purT or VF_RS09335 or purN or MetaCyc_GIWP_2521_MONOMER
   KEGG R04560

54. 5-formaminoimidazole-4-carboxamide-1-beta-D-ribofuranosyl 5'-monophosphate synthetase (MNXR589_i), EC 6.3.4.-
   ATP + 5-amino-1-(5-phospho-D-ribosyl)imidazole-4-carboxamide(2-) + formate ⇌ 5-formamido-1-(5-phospho-D-ribosyl)imidazole-4-carboxamide(2-) + ADP + phosphate  (intracellular)
   Genes: purH
   KEGG R06975

55. 10-Formyltetrahydrofolate:5'-phosphoribosylglycinamide formyltransferase (MNXR2551_i), EC 2.1.2.2
   H(+) + N(2)-formyl-N(1)-(5-phospho-D-ribosyl)glycinamide(2-) + (6S)-5,6,7,8-tetrahydrofolate ⇌ 10-formyltetrahydrofolate(2-) + N(1)-(5-phospho-D-ribosyl)glycinamide(1-)  (intracellular)
   Genes: purT or purN or VF_RS09335 or purH or MetaCyc_GIWP_2032_MONOMER
   KEGG R04325

56. 5-Phospho-D-ribosylamine:glycine ligase (ADP-forming) (MNXR4421_i), EC 6.3.4.13
   H(+) + N(1)-(5-phospho-D-ribosyl)glycinamide(1-) + ADP + phosphate ⇌ glycine + ATP + 5-phosphonato-D-ribosylaminium(1-)  (intracellular)
   Genes: purD or MetaCyc_GIWP_2522_MONOMER
   KEGG R04144

57. 5'-Inosinate phosphoribohydrolase (MNXR56494_i), EC 3.2.2.12
   hypoxanthine + D-ribose 5-phosphate ⇌ IMP(2-) + H2O  (intracellular)
   Genes: hpt or VF_RS13580
   KEGG R01128

58. XMP:pyrophosphate phosphoribosyltransferase (MNXR56050_i), EC 2.4.2.22, 2.4.2.8
   9H-xanthine + 5-phosphoribosyl diphosphate ⇌ diphosphate(3-) + 5'-xanthylate(2-)  (intracellular)
   Genes: hpt or VF_RS13580 or gpt or MetaCyc_GIWP_773_MONOMER
   KEGG R02142

59. GMP:diphosphate 5-phospho-alpha-D-ribosyltransferase (MNXR55611_i), EC 2.4.2.22, 2.4.2.7, 2.4.2.8
   guanine + 5-phosphoribosyl diphosphate ⇌ diphosphate(3-) + GMP(3-)  (intracellular)
   Genes: hpt or VF_RS13580 or gpt or apt or MetaCyc_GIWP_2758_MONOMER or MetaCyc_GIWP_2302_MONOMER
   KEGG R01229

60. Guanosine 5'-monophosphate phosphohydrolase (MNXR3882_i), EC 3.1.3.1, 3.1.3.2, 3.1.3.25, 3.1.3.31, 3.1.3.5, 3.1.3.6, 3.6.1.11
   guanosine + phosphate ⇌ GMP(3-) + H2O  (intracellular)
   Genes: ushA or surE or VF_RS15430 or MetaCyc_GIWP_3138_MONOMER or MetaCyc_GIWP_826_MONOMER
   KEGG R01227

61. ATP:guanosine 5'-phosphotransferase (MNXR2817_i), EC 2.7.1.73
   H(+) + GMP(3-) + ADP ⇌ ATP + guanosine  (intracellular)
   Genes: VF_RS04755 or VF_RS16940 or MetaCyc_GIWP_3448_MONOMER or MetaCyc_GIWP_960_MONOMER
   KEGG R01228

62. guanosine:phosphate alpha-D-ribosyltransferase (MNXR4524_i), EC 2.4.2.1, 2.4.2.15
   guanine + alpha-D-ribose 1-phosphate(2-) ⇌ guanosine + phosphate  (intracellular)
   Genes: deoD or deoD or deoD or MetaCyc_GIWP_3144_MONOMER or MetaCyc_GIWP_3726_MONOMER or MetaCyc_GIWP_525_MONOMER
   KEGG R02147

63. Guanosine 3',5'-cyclic phosphate 5'-nucleotidohydrolase (MNXR4130_i), EC 3.1.4.17, 3.1.4.35
   H2O + 3',5'-cyclic GMP(1-) ⇌ H(+) + GMP(3-)  (intracellular)
   Genes: VF_RS06510
   KEGG R01234

64. GTP diphosphohydrolase (diphosphate-forming) (MNXR3897_i), EC 3.5.4.25, 3.6.1.19, 3.6.1.55, 3.6.1.8, 3.6.1.9
   H2O + GTP ⇌ H(+) + diphosphate(3-) + GMP(3-)  (intracellular)
   Genes: mazG or VF_RS02170
   KEGG R00426

65. P1,P4-bis(5'-guanosyl)-tetraphosphate guanylylhydrolase (MNXR6659_i), EC 3.6.1.17
   2 H(+) + GMP(3-) + GTP ⇌ P(1),P(4)-bis(5'-guanosyl) tetraphosphate(4-) + H2O  (intracellular)
   Genes: MetaCyc_GIWP_473_MONOMER
   KEGG R01232

66. ATP:sulfate adenylyltransferase (MNXR4764_i), EC 2.7.7.4
   H(+) + ATP + sulfate ⇌ diphosphate(3-) + adenosine 5'-phosphosulfate  (intracellular)
   Genes: cysD or cysN or MetaCyc_GIWP_316_MONOMER or MetaCyc_GIWP_317_MONOMER
   KEGG R00529

67. ATP:adenylylsulfate 3'-phosphotransferase (MNXR513_i), EC 2.7.1.25
   H(+) + 3'-phosphoadenosine-5'-phosphosulfate + ADP ⇌ adenosine 5'-phosphosulfate + ATP  (intracellular)
   Genes: cysC or cysQ or MetaCyc_GIWP_319_MONOMER
   KEGG R00509

68. XTP pyrophosphohydrolase (MNXR3896_i), EC 3.6.1.-, 3.6.1.19
   H(+) + diphosphate(3-) + 5'-xanthylate(2-) ⇌ XTP(3-) + H2O  (intracellular)
   Genes: VF_RS02170
   KEGG R02720

69. ATP diphosphohydrolase (diphosphate-forming) (MNXR3901_i), EC 3.6.1.8, 6.5.1.1, 6.5.1.3
   H2O + ATP ⇌ H(+) + diphosphate(3-) + AMP  (intracellular)
   Genes: mazG
   KEGG R00087

70. 2'-Deoxyinosine-5'-triphosphate pyrophosphohydrolase (MNXR55792_i), EC 3.6.1.-, 3.6.1.19
   dITP + H2O ⇌ H(+) + diphosphate(3-) + dIMP  (intracellular)
   Genes: VF_RS02170
   KEGG R03531

71. GTP diphosphate-lyase (cyclizing; 3',5'-cyclic-GMP-forming) (MNXR2843_i), EC 4.6.1.1, 4.6.1.2
   diphosphate(3-) + 3',5'-cyclic GMP(1-) ⇌ GTP  (intracellular)
   Genes: VF_RS00335
   KEGG R00434

72. 1-(5'-Phosphoribosyl)-5-amino-4-imidazolecarboxamide:pyrophosphate phosphoribosyltransferase (MNXR54985_i), EC 2.4.2.7
   5-phosphoribosyl diphosphate + 5-amino-4-imidazolecarboxyamide ⇌ diphosphate(3-) + 5-amino-1-(5-phospho-D-ribosyl)imidazole-4-carboxamide(2-)  (intracellular)
   Genes: apt
   KEGG R04378

73. 1-(5'-Phosphoribosyl)-5-amino-4-(N-succinocarboxamide)-imidazole AMP-lyase (MNXR515_i), EC 4.3.2.2
   (2S)-2-[5-amino-1-(5-O-phosphonato-beta-D-ribosyl)imidazole-4-carboxamido]succinate ⇌ 5-amino-1-(5-phospho-D-ribosyl)imidazole-4-carboxamide(2-) + fumarate(2-)  (intracellular)
   Genes: purB or MetaCyc_GIWP_1888_MONOMER
   KEGG R04559

74. Xanthosine 5'-phosphate phosphohydrolase (MNXR3872_i), EC 3.1.3.5
   H2O + 5'-xanthylate(2-) ⇌ xanthosine + phosphate  (intracellular)
   Genes: ushA or surE or VF_RS15430 or MetaCyc_GIWP_3138_MONOMER or MetaCyc_GIWP_826_MONOMER
   KEGG R02719

75. Xanthosine:orthophosphate ribosyltransferase (MNXR4528_i), EC 2.4.2.-, 2.4.2.1
   9H-xanthine + alpha-D-ribose 1-phosphate(2-) ⇌ xanthosine + phosphate  (intracellular)
   Genes: deoD or deoD or deoD or MetaCyc_GIWP_3144_MONOMER or MetaCyc_GIWP_3726_MONOMER or MetaCyc_GIWP_525_MONOMER
   KEGG R02297

76. hypoxanthine:NAD+ oxidoreductase (MNXR3054_i), EC 1.1.1.204, 1.17.1.4
   H2O + hypoxanthine + NAD(+) ⇌ H(+) + NADH(2-) + 9H-xanthine  (intracellular)
   KEGG R01768

77. Guanine aminohydrolase (MNXR2844_i), EC 3.5.4.3
   H(+) + H2O + guanine ⇌ NH4(+) + 9H-xanthine  (intracellular)
   Genes: guaD or MetaCyc_GIWP_3727_MONOMER
   KEGG R01676

78. (S)-Ureidoglycolate:NADP+ oxidoreductase (MNXR6856_i), EC 1.1.1.154
   H(+) + oxalurate + NADPH ⇌ (-)-ureidoglycolate + NADP(+)  (intracellular)
   KEGG R02936

79. ATP:GDP phosphotransferase (MNXR55757_i), EC 2.7.4.6, 2.7.4.8
   H(+) + GTP + ADP ⇌ ATP + GDP(2-)  (intracellular)
   Genes: ndk or pykF or pyk
   KEGG R00330

80. GTP phosphohydrolase (MNXR55786_i), EC 3.6.1.15, 3.6.1.3, 3.6.1.5, 3.6.5.-, 3.6.5.1, 3.6.5.2, 3.6.5.3, 3.6.5.4, 3.6.5.5, 3.6.5.6, 3.6.5.n1
   H(+) + H2O + GTP ⇌ H(+) + GDP(2-) + phosphate  (intracellular)
   Genes: MetaCyc_GIWP_277_MONOMER or MetaCyc_GIWP_2448_MONOMER
   KEGG R00335

81. inosine:phosphate alpha-D-ribosyltransferase (MNXR4526_i), EC 2.4.2.1, 2.4.2.15, 2.4.2.44
   hypoxanthine + alpha-D-ribose 1-phosphate(2-) ⇌ inosine + phosphate  (intracellular)
   Genes: deoD or deoD or deoD or MetaCyc_GIWP_3144_MONOMER or MetaCyc_GIWP_3726_MONOMER or MetaCyc_GIWP_525_MONOMER
   KEGG R01863

82. ATP:D-ribose-5-phosphate diphosphotransferase (MNXR55861_i), EC 2.7.6.1
   H(+) + AMP + 5-phosphoribosyl diphosphate ⇌ ATP + D-ribose 5-phosphate  (intracellular)
   Genes: VF_RS04015 or MetaCyc_GIWP_812_MONOMER
   KEGG R01049

83. D-Ribose 1,5-phosphomutase (MNXR55844_i), EC 5.4.2.2, 5.4.2.7
   alpha-D-ribose 1-phosphate(2-) ⇌ D-ribose 5-phosphate  (intracellular)
   Genes: VF_RS02575 or pgm or MetaCyc_GIWP_524_MONOMER
   KEGG R01057

84. ADP-ribose ribophosphohydrolase (MNXR54983_i), EC 3.6.1.-, 3.6.1.13, 3.6.1.21, 3.6.1.53
   H2O + ADP-D-ribose ⇌ 2 H(+) + AMP + D-ribose 5-phosphate  (intracellular)
   Genes: nudF or nudE or MetaCyc_GIWP_2356_MONOMER or MetaCyc_GIWP_2605_MONOMER
   KEGG R01054

85. 1-(5-Phosphoribosyl)-5-amino-4-carboxyimidazole:L-aspartate ligase (ADP-forming) (MNXR4425_i), EC 6.3.2.6
   H(+) + (2S)-2-[5-amino-1-(5-O-phosphonato-beta-D-ribosyl)imidazole-4-carboxamido]succinate + ADP + phosphate ⇌ ATP + L-aspartate(1-) + 5-amino-1-(5-phosphonato-D-ribosyl)imidazole-4-carboxylate  (intracellular)
   Genes: VF_RS07720 or MetaCyc_GIWP_1571_MONOMER
   KEGG R04591

86. 5-carboxyamino-1-(5-phospho-D-ribosyl)imidazole carboxymutase (MNXR591_i), EC 5.4.99.18
   5-amino-1-(5-phosphonato-D-ribosyl)imidazole-4-carboxylate ⇌ 5-carboxylatoamino-1-(5-O-phosphonato-D-ribosyl)imidazole(3-)  (intracellular)
   Genes: purE or MetaCyc_GIWP_2699_MONOMER
   KEGG R07405

87. ATP:ADP phosphatransferase (MNXR883_i), EC 2.4.2.12, 2.7.4.6, 3.6.4.10
   ATP + ADP ⇌ ATP + ADP  (intracellular)
   Genes: ndk or pykF or pyk
   KEGG R00124

88. ATP:AMP phosphotransferase (MNXR479_i), EC 2.7.4.3
   AMP + ATP ⇌ 2 ADP  (intracellular)
   Genes: adk or MetaCyc_GIWP_842_MONOMER
   KEGG R00127

89. ATP:IDP phosphotransferase (MNXR55766_i), EC 2.7.4.6
   H(+) + ATP + IDP ⇌ ITP(3-) + ADP  (intracellular)
   Genes: ndk
   KEGG R00722

90. guanosine 3'-diphosphate 5'-triphosphate 5'-phosphohydrolase (MNXR55609_i), EC 3.6.1.11, 3.6.1.40
   2 H(+) + guanosine 3',5'-bis(diphosphate) + phosphate ⇌ H(+) + guanosine 3'-diphosphate 5'-triphosphate + H2O  (intracellular)
   Genes: gppA or MetaCyc_GIWP_55_MONOMER
   KEGG R03409

91. ATP:GTP 3'-diphosphotransferase (MNXR55610_i), EC 2.7.6.5
   H(+) + AMP + guanosine 3'-diphosphate 5'-triphosphate ⇌ ATP + GTP  (intracellular)
   Genes: relA or MetaCyc_GIWP_106_MONOMER or MetaCyc_GIWP_2191_MONOMER
   KEGG R00429

92. P1,P4-bis(5'-adenosyl)-tetraphosphate nucleotidebisphosphohydrolase (MNXR734_i), EC 3.6.1.41
   2 H(+) + 2 ADP ⇌ P(1),P(4)-bis(5'-adenosyl) tetraphosphate(4-) + H2O  (intracellular)
   Genes: apaH or MetaCyc_GIWP_281_MONOMER
   KEGG R00125

93. 2',3'-Cyclic GMP 3'-nucleotidohydrolase (MNXR37_i), EC 3.1.4.16
   H2O + 2',3'-cyclic GMP ⇌ H(+) + 3'-GMP  (intracellular)
   Genes: VF_RS01550 or VF_RS07785
   KEGG R05135

94. 2',3'-Cyclic AMP 3'-nucleotidohydrolase (MNXR36_i), EC 3.1.4.16
   H2O + 2',3'-cyclic AMP ⇌ H(+) + 3'-AMP  (intracellular)
   Genes: VF_RS01550 or VF_RS07785
   KEGG R03537

95. ATP phosphohydrolase (MNXR892_i), EC 3.6.3.6
   H2O + ATP ⇌ H(+) + ADP + phosphate  (intracellular)
   Genes: mazG or MetaCyc_GIWP_2894_MONOMER or MetaCyc_GIWP_1537_MONOMER or MetaCyc_GIWP_1538_MONOMER or MetaCyc_GIWP_2878_MONOMER or MetaCyc_GIWP_1708_MONOMER or MetaCyc_GIWP_2671_MONOMER or MetaCyc_GIWP_2453_MONOMER
   KEGG R00086

96. ATP:dIDP phosphotransferase (MNXR55758_i), EC 2.7.4.6
   dIDP + ATP ⇌ dITP + ADP  (intracellular)
   Genes: ndk
   KEGG R03530

97. ATP:adenosine 5'-phosphotransferase (MNXR486_i), EC 2.7.1.20, 2.7.1.74
   H(+) + AMP + ADP ⇌ adenosine + ATP  (intracellular)
   Genes: ushA or surE or VF_RS15430
   KEGG R00185

98. Adenosine 5'-monophosphate phosphohydrolase (MNXR3880_i), EC 3.1.3.1, 3.1.3.2, 3.1.3.31, 3.1.3.5, 3.1.3.6, 3.6.1.11, 3.6.1.5, 3.6.1.9
   adenosine + phosphate ⇌ AMP + H2O  (intracellular)
   Genes: ushA or surE or VF_RS15430 or MetaCyc_GIWP_3138_MONOMER or MetaCyc_GIWP_826_MONOMER
   KEGG R00183

99. Adenosine:phosphate alpha-D-ribosyltransferase (MNXR4522_i), EC 2.4.2.1, 2.4.2.28
   adenosine + phosphate ⇌ adenine + alpha-D-ribose 1-phosphate(2-)  (intracellular)
   Genes: deoD or deoD or deoD or MetaCyc_GIWP_3144_MONOMER or MetaCyc_GIWP_3726_MONOMER or MetaCyc_GIWP_525_MONOMER
   KEGG R01561

100. Adenosine ribohydrolase (MNXR56080_i), EC 3.2.2.1, 3.2.2.7, 3.2.2.8
   H2O + adenosine ⇌ adenine + beta-D-ribose  (intracellular)
   Genes: deoD or deoD or deoD
   KEGG R01245

101. Carbamoyl-phosphate:oxamate carbamoyltransferase (MNXR4001_i), EC 2.1.3.5
   oxalurate + phosphate ⇌ carbamoyl phosphate(2-) + oxamate  (intracellular)
   KEGG R02937